Pathway: C5-Branched dibasic acid metabolism - Haemophilus influenzae Hi375
KEGG pathway hih00660
Organism: Haemophilus influenzae Hi375 (Prokaryotes > Bacteria > other Gammaproteobacteria > Haemophilus)
Genes are placed on KEGG's reference pathway by orthology. The organism may not use every step.
Class: Metabolism > Carbohydrate metabolism

Isoleucine biosynthesis, pyruvate => 2-oxobutanoate (module M00535, partly present)
(1) Pyruvate => (R)-2-Methylmalate. Reaction R07399. No gene is listed for this step.
(2) (R)-2-Methylmalate <=> 2-Methylmaleate. (R)-2-Methylmalate <=> 2-Methylmaleate + H2O (R03896, EC 4.2.1.35). Catalysed by 3-isopropylmalate/(R)-2-methylmalate dehydratase large subunit: NF38_00030; 3-isopropylmalate/(R)-2-methylmalate dehydratase small subunit: leuD (NF38_00025).
(3) 2-Methylmaleate <=> D-erythro-3-Methylmalate. 2-Methylmaleate + H2O <=> D-erythro-3-Methylmalate (R03898, EC 4.2.1.35). Catalysed by 3-isopropylmalate/(R)-2-methylmalate dehydratase large subunit: NF38_00030; 3-isopropylmalate/(R)-2-methylmalate dehydratase small subunit: leuD.
(4) D-erythro-3-Methylmalate <=> 2-Oxobutanoate. 2-Oxobutanoate + CO2 + NADH + H+ <=> D-erythro-3-Methylmalate + NAD+ (R00994, EC 1.1.1.85). Catalysed by 3-isopropylmalate dehydrogenase: NF38_00035.

Further reactions
- Pyruvate => (S)-2-Acetolactate. (S)-2-Acetolactate + CO2 <=> 2 Pyruvate (R00226, EC 2.2.1.6). Catalysed by acetolactate synthase I/II/III large subunit: NF38_07715; acetolactate synthase I/III small subunit: ilvH (NF38_07710).
- Itaconate <=> Itaconyl-CoA. ATP + Itaconate + CoA <=> ADP + Orthophosphate + Itaconyl-CoA (R02404, EC 6.2.1.5). Catalysed by succinyl-CoA synthetase alpha subunit: NF38_08160; succinyl-CoA synthetase beta subunit: sucC (NF38_08165).
